Path2Models BMID000000142826: Biosynthesis of ansamycins
Organism: Enterococcus faecalis (strain 62)
1 reaction and 1 gene.
The model assigns no subsystems; reactions are grouped by the KEGG pathway of their KEGG reaction, so a group may be only a fragment of its pathway. Arrows are two-way because the pipeline did not curate directions.

1. sedoheptulose-7-phosphate:D-glyceraldehyde-3-phosphate glycolaldehydetransferase, EC 2.2.1.-, 2.2.1.1
   sedoheptulose 7-phosphate(2-) + 1-deoxy-1-imino-D-erythrose 4-phosphate <=> 3-amino-3-deoxy-D-fructose 6-phosphate + D-ribose 5-phosphate  (intracellular)
   Genes: EF62_1961
   KEGG R06590